262209.27 (emmamglass/ProbioticsAndWomensHealth): Steroid hormone biosynthesis
Organism: Janibacter melonis
7 reactions and 3 genes.
The model file names no subsystems; reactions are grouped by the subsystem or pathway that their identifiers have in BiGG, VMH, KEGG or MetaCyc, so a group may be only a fragment of its pathway.
Gene identifiers with a prefix, such as vir:X953_15095, appear to be sequence matches in KEGG and can belong to other species.

1. Estrone 3-sulfate sulfohydrolase (rxn02798_c), EC 3.1.6.1, 3.1.6.2
   Estrone 3-sulfate + H2O → Estrone + Sulfate + H+  (cytosol)
   Genes: vir:X953_15095

2. Cortol:NAD+ oxidoreductase (rxn03304_c), EC 1.1.1.53
   Cortol + NAD ⇌ Urocortisol + NADH + H+  (cytosol)
   Genes: jme:EEW87_016040

3. Cortolone:NAD+ oxidoreductase (rxn03301_c), EC 1.1.1.53
   Cortolone + NAD ⇌ Urocortisone + NADH + H+  (cytosol)
   Genes: jme:EEW87_016040

4. 3Alpha,20Alpha,21-Trihydroxy-5Beta-Pregnane-11-One:Nad+ Oxidoreductase (rxn03313_c), EC 1.1.1.53
   3alpha,20alpha,21-Trihydroxy-5beta-pregnane-11-one + NAD ⇌ 5beta-Pregnane-3alpha,21-diol-11,20-dione + NADH + H+  (cytosol)
   Genes: jme:EEW87_016040

5. Pregnanediol:NAD+ oxidoreductase (rxn03316_c), EC 1.1.1.53
   Diol + NAD ⇌ 3alpha-Hydroxy-5beta-pregnane-20-one + NADH + H+  (cytosol)
   Genes: jme:EEW87_016040

6. 5alpha-pregnane-3,20-dione:NADP+ 5-oxidoreductase (rxn01583_c), EC 1.3.1.22, 1.3.1.30
   5alpha-Pregnane-3,20-dione + NADP ⇌ Progesterone + NADPH + H+  (cytosol)
   Genes: lla:L176238

7. 5alpha-Dihydrodeoxycorticosterone:NADP+ 5-oxidoreductase (rxn14322_c), EC 1.3.1.30
   DOC + NADPH + H+ ⇌ Allopregnane-21-ol-3,20-dione + NADP  (cytosol)
   Genes: lla:L176238